One subsystem of Path2Models BMID000000141358, a genome-scale metabolic model of Corynebacterium diphtheriae (strain HC03): 29 reactions and 42 genes.
The model assigns no subsystems; reactions are grouped by the KEGG pathway of their KEGG reaction, so a group may be only a fragment of its pathway. Arrows are two-way because the pipeline did not curate directions.

1. L-serine hydro-lyase [adding 1-C-(indol-3-yl)glycerol 3-phosphate; L-tryptophan and glyceraldehyde-3-phosphate-forming], EC 4.2.1.20
   H2O + D-glyceraldehyde 3-phosphate + L-tryptophan zwitterion ⇌ L-serine + (1S,2R)-1-C-(indol-3-yl)glycerol 3-phosphate(2-)  (intracellular)
   Genes: CDHC03_2239 or CDHC03_2247 or CDHC03_2248 or MetaCyc_GH8A_2301_MONOMER or MetaCyc_GH8A_2309_MONOMER
   KEGG R02722

2. (1S,2R)-1-C-(indol-3-yl)glycerol 3-phosphate D-glyceraldehyde-3-phosphate-lyase, EC 4.1.2.8, 4.2.1.20
   indole + D-glyceraldehyde 3-phosphate ⇌ (1S,2R)-1-C-(indol-3-yl)glycerol 3-phosphate(2-)  (intracellular)
   Genes: CDHC03_2248 or MetaCyc_GH8A_2310_MONOMER
   KEGG R02340

3. 1-(2-Carboxyphenylamino)-1-deoxy-D-ribulose-5-phosphate carboxy-lyase(cyclizing), EC 4.1.1.48
   H(+) + 1-(2-carboxylatophenylamino)-1-deoxy-D-ribulose 5-phosphate(3-) ⇌ CO(2) + H2O + (1S,2R)-1-C-(indol-3-yl)glycerol 3-phosphate(2-)  (intracellular)
   Genes: CDHC03_1468 or CDHC03_2243 or MetaCyc_GH8A_1505_MONOMER or MetaCyc_GH8A_2305_MONOMER
   KEGG R03508

4. prephenate hydro-lyase (decarboxylating; phenylpyruvate-forming), EC 1.3.1.12, 4.2.1.51, 4.2.1.91
   H(+) + prephenate ⇌ CO(2) + H2O + keto-phenylpyruvate  (intracellular)
   Genes: CDHC03_2128 or MetaCyc_GH8A_2187_MONOMER
   KEGG R01373

5. L-arogenate hydro-lyase (decarboxylating; L-phenylalanine-forming), EC 4.2.1.51, 4.2.1.91
   H(+) + L-arogenate(1-) ⇌ CO(2) + H2O + L-phenylalanine  (intracellular)
   Genes: CDHC03_2128
   KEGG R00691

6. Prephenate:NAD+ oxidoreductase(decarboxylating), EC 1.3.1.12, 1.3.1.43, 1.3.1.52
   prephenate + NAD(+) ⇌ NADH(2-) + CO(2) + 3-(4-hydroxyphenyl)pyruvate  (intracellular)
   Genes: CDHC03_0170 or MetaCyc_GH8A_180_MONOMER
   KEGG R01728

7. L-tyrosine:2-oxoglutarate aminotransferase, EC 2.6.1.1, 2.6.1.5, 2.6.1.57, 2.6.1.9
   2-oxoglutarate + L-tyrosine zwitterion ⇌ 3-(4-hydroxyphenyl)pyruvate + L-glutamate  (intracellular)
   Genes: CDHC03_0150 or CDHC03_1478 or CDHC03_1579
   KEGG R00734

8. Prephenate:NADP+ oxidoreductase(decarboxylating), EC 1.3.1.13, 1.3.1.43
   CO(2) + 3-(4-hydroxyphenyl)pyruvate + NADPH ⇌ NADP(+) + prephenate  (intracellular)
   Genes: CDHC03_0170 or MetaCyc_GH8A_180_MONOMER
   KEGG R01730

9. Shikimate:NADP+ 3-oxidoreductase, EC 1.1.1.25, 1.1.1.282
   H(+) + NADPH + 3-Dehydroshikimate ⇌ NADP(+) + shikimate  (intracellular)
   Genes: CDHC03_0910 or CDHC03_1248 or MetaCyc_GH8A_935_MONOMER or MetaCyc_GH8A_1283_MONOMER
   KEGG R02413

10. ATP:shikimate 3-phosphotransferase, EC 2.7.1.71
   H(+) + 3-phosphoshikimate + ADP ⇌ ATP + shikimate  (intracellular)
   Genes: CDHC03_1246 or MetaCyc_GH8A_1281_MONOMER
   KEGG R02412

11. Shikimate:pyrroloquinoline-quinone 3-oxidoreductase, EC 1.1.5.8, 1.1.99.25
   3-Dehydroshikimate + pyrroloquinoline quinol(3-) ⇌ pyrroloquinoline quinone + shikimate  (intracellular)
   Genes: CDHC03_0910 or CDHC03_1248
   KEGG R02415

12. shikimate:NAD+ 3-oxidoreductase, EC 1.1.1.-, 1.1.1.25, 1.1.1.282
   H(+) + NADH(2-) + 3-Dehydroshikimate ⇌ shikimate + NAD(+)  (intracellular)
   Genes: CDHC03_0910 or CDHC03_1248
   KEGG R06847

13. L-phenylalanine:NAD+ oxidoreductase (deaminating), EC 1.4.1.20, 1.4.1.9
   H2O + NAD(+) + L-phenylalanine ⇌ H(+) + NADH(2-) + NH4(+) + keto-phenylpyruvate  (intracellular)
   Genes: CDHC03_0150 or CDHC03_1478 or CDHC03_1579
   KEGG R00688

14. chorismate pyruvate-lyase (amino-accepting; anthranilate-forming), EC 4.1.3.27
   H(+) + anthranilate + H2O + pyruvate ⇌ NH4(+) + chorismate(2-)  (intracellular)
   Genes: CDHC03_2240 or CDHC03_2241
   KEGG R00985

15. 5-O-(1-Carboxyvinyl)-3-phosphoshikimate phosphate-lyase (chorismate-forming), EC 4.2.3.5
   chorismate(2-) + phosphate ⇌ 5-O-(1-carboxylatovinyl)-3-phosphonatoshikimate  (intracellular)
   Genes: CDHC03_1247 or MetaCyc_GH8A_1282_MONOMER
   KEGG R01714

16. Phosphoenolpyruvate:3-phosphoshikimate 5-O-(1-carboxyvinyl)-transferase, EC 2.5.1.19
   3-phosphoshikimate + phosphoenolpyruvate ⇌ 5-O-(1-carboxylatovinyl)-3-phosphonatoshikimate + phosphate  (intracellular)
   Genes: CDHC03_0631 or MetaCyc_GH8A_649_MONOMER
   KEGG R03460

17. Chorismate pyruvate-lyase (amino-accepting), EC 4.1.3.27
   H(+) + anthranilate + pyruvate + L-glutamate ⇌ chorismate(2-) + L-glutamine zwitterion  (intracellular)
   Genes: CDHC03_2240 or CDHC03_2241 or MetaCyc_GH8A_2302_MONOMER
   KEGG R00986

18. Chorismate pyruvatemutase, EC 5.4.99.5
   chorismate(2-) ⇌ prephenate  (intracellular)
   Genes: CDHC03_0747 or MetaCyc_GH8A_770_MONOMER
   KEGG R01715

19. L-Phenylalanine:oxygen oxidoreductase (deaminating), EC 1.4.3.2
   H2O + dioxygen + L-phenylalanine ⇌ NH4(+) + keto-phenylpyruvate + hydrogen peroxide  (intracellular)
   Genes: CDHC03_0150 or CDHC03_1478 or CDHC03_1579
   KEGG R00689

20. L-Tyrosine:oxygen oxidoreductase (deaminating), EC 1.4.3.2
   H(+) + H2O + dioxygen + L-tyrosine zwitterion ⇌ H(+) + NH4(+) + 3-(4-hydroxyphenyl)pyruvate + hydrogen peroxide  (intracellular)
   Genes: CDHC03_0150 or CDHC03_1478 or CDHC03_1579
   KEGG R00729

21. L-tyrosine:pyruvate aminotransferase, EC 2.6.1.58
   pyruvate + L-tyrosine zwitterion ⇌ 3-(4-hydroxyphenyl)pyruvate + L-alanine zwitterion  (intracellular)
   Genes: CDHC03_0150 or CDHC03_1478 or CDHC03_1579
   KEGG R09254

22. L-phenylalanine:pyruvate aminotransferase, EC 2.6.1.58
   pyruvate + L-phenylalanine ⇌ keto-phenylpyruvate + L-alanine zwitterion  (intracellular)
   Genes: CDHC03_0150 or CDHC03_1478 or CDHC03_1579
   KEGG R00692

23. L-Phenylalanine:2-oxoglutarate aminotransferase, EC 2.6.1.1, 2.6.1.24, 2.6.1.42, 2.6.1.5, 2.6.1.57, 2.6.1.58, 2.6.1.60, 2.6.1.7, 2.6.1.9
   2-oxoglutarate + L-phenylalanine ⇌ keto-phenylpyruvate + L-glutamate  (intracellular)
   Genes: CDHC03_0150 or CDHC03_1478 or CDHC03_1579
   KEGG R00694

24. L-serine hydro-lyase (adding indole; L-tryptophan-forming), EC 4.2.1.122, 4.2.1.20
   H2O + L-tryptophan zwitterion ⇌ indole + L-serine  (intracellular)
   Genes: CDHC03_2239 or CDHC03_2247 or CDHC03_2248 or MetaCyc_GH8A_2301_MONOMER or MetaCyc_GH8A_2309_MONOMER
   KEGG R00674

25. Phosphoenolpyruvate:D-erythrose-4-phosphate C-(1-carboxyvinyl)transferase (phosphate hydrolysing, 2-carboxy-2-oxoethyl-forming), EC 2.5.1.54, 4.1.2.15
   H2O + D-erythrose 4-phosphate(2-) + phosphoenolpyruvate ⇌ 7-phospho-2-dehydro-3-deoxy-D-arabino-heptonate + phosphate  (intracellular)
   Genes: CDHC03_1528 or MetaCyc_GH8A_1565_MONOMER
   KEGG R01826

26. 2-Dehydro-3-deoxy-D-arabino-heptonate 7-phosphate phosphate-lyase (cyclyzing), EC 4.2.3.4, 4.6.1.3
   (-)-3-dehydroquinate + phosphate ⇌ 7-phospho-2-dehydro-3-deoxy-D-arabino-heptonate  (intracellular)
   Genes: CDHC03_1245 or MetaCyc_GH8A_1280_MONOMER
   KEGG R03083

27. N-(5-Phospho-D-ribosyl)anthranilate:pyrophosphate phosphoribosyl-transferase, EC 2.4.2.18
   anthranilate + 5-phosphoribosyl diphosphate ⇌ diphosphate(3-) + N-(5-phosphonato-beta-D-ribosyl)anthranilate  (intracellular)
   Genes: CDHC03_2242 or MetaCyc_GH8A_2303_MONOMER or MetaCyc_GH8A_2304_MONOMER
   KEGG R01073

28. N-(5-Phospho-beta-D-ribosyl)anthranilate ketol-isomerase, EC 5.3.1.24
   N-(5-phosphonato-beta-D-ribosyl)anthranilate ⇌ 1-(2-carboxylatophenylamino)-1-deoxy-D-ribulose 5-phosphate(3-)  (intracellular)
   Genes: CDHC03_1473 or CDHC03_2243 or MetaCyc_GH8A_2305_MONOMER
   KEGG R03509

29. 3-Dehydroquinate hydro-lyase, EC 4.2.1.10
   H2O + 3-Dehydroshikimate ⇌ (-)-3-dehydroquinate  (intracellular)
   Genes: CDHC03_1244 or MetaCyc_GH8A_1279_MONOMER
   KEGG R03084

Subsystem: Phenylalanine, tyrosine and tryptophan biosynthesis